# Metabolic pathways - Kitasatospora dryopteridis KL5
KEGG pathway kdr01100
Organism: Kitasatospora dryopteridis KL5 (Prokaryotes > Bacteria > Actinomycetota > Kitasatosporales)
Genes are placed on KEGG's reference pathway by orthology. The organism may not use every step.
Only part of this genome's gene assignments is listed here.
Class: Pathway map

## UDP-GlcNAc biosynthesis, prokaryotes, Fru-6P => UDP-GlcNAc (module M00909, complete in this genome)
Step 1: D-Fructose 6-phosphate <=> D-Glucosamine 6-phosphate. Reaction R00768.
Step 2: D-Glucosamine 6-phosphate <=> alpha-D-Glucosamine 1-phosphate. Reaction R02060.
Step 3: alpha-D-Glucosamine 1-phosphate <=> N-Acetyl-alpha-D-glucosamine 1-phosphate. Acetyl-CoA + alpha-D-Glucosamine 1-phosphate <=> CoA + N-Acetyl-alpha-D-glucosamine 1-phosphate (R05332, EC 2.3.1.157). Catalysed by bifunctional UDP-N-acetylglucosamine pyrophosphorylase / glucosamine-1-phosphate N-acetyltransferase: glmU (ACQ614_21270).
Step 4: N-Acetyl-alpha-D-glucosamine 1-phosphate <=> UDP-N-acetyl-alpha-D-glucosamine. UTP + N-Acetyl-alpha-D-glucosamine 1-phosphate <=> Diphosphate + UDP-N-acetyl-alpha-D-glucosamine (R00416, EC 2.7.7.23). Catalysed by bifunctional UDP-N-acetylglucosamine pyrophosphorylase / glucosamine-1-phosphate N-acetyltransferase: glmU.

## Glycine cleavage system (module M00621, partly present)
Step 1: Glycine + Lipoylprotein <=> [Protein]-S8-aminomethyldihydrolipoyllysine + CO2. Reaction R03425.
Step 2: [Protein]-S8-aminomethyldihydrolipoyllysine + Tetrahydrofolate <=> Dihydrolipoylprotein + 5,10-Methylenetetrahydrofolate + Ammonia (R04125, EC 2.1.2.10). Catalysed by glycine cleavage system T protein (aminomethyltransferase): gcvT (ACQ614_23445).
Step 3: Dihydrolipoylprotein <=> Lipoylprotein. Dihydrolipoylprotein + NAD+ <=> Lipoylprotein + NADH + H+ (R03815, EC 1.8.1.4). Catalysed by dihydrolipoyl dehydrogenase: lpdA (ACQ614_10615), lpdA (ACQ614_29355).
Step 4: From the substrate of step 2: Glycine + Tetrahydrofolate <=> Ammonia + 5,10-Methylenetetrahydrofolate. Glycine + Tetrahydrofolate + NAD+ <=> 5,10-Methylenetetrahydrofolate + Ammonia + CO2 + NADH + H+ (R01221, EC 1.4.1.27). Catalysed by dihydrolipoyl dehydrogenase: lpdA; glycine cleavage system T protein (aminomethyltransferase): gcvT.

## Pentose phosphate pathway, oxidative phase, glucose-6P => ribulose-5P (module M00006, partly present)
Step 1: beta-D-Glucose 6-phosphate <=> D-Glucono-1,5-lactone 6-phosphate. Reaction R02736 or R10907.
Step 2: D-Glucono-1,5-lactone 6-phosphate <=> 6-Phospho-D-gluconate. Reaction R02035.
Step 3: 6-Phospho-D-gluconate <=> D-Ribulose 5-phosphate. 6-Phospho-D-gluconate + NADP+ <=> D-Ribulose 5-phosphate + CO2 + NADPH + H+ (R01528, EC 1.1.1.44). Catalysed by 6-phosphogluconate dehydrogenase: gnd (ACQ614_18740). Alternatively: 6-Phospho-D-gluconate + NAD+ <=> D-Ribulose 5-phosphate + CO2 + NADH + H+ (R10221, EC 1.1.1.343). Catalysed by 6-phosphogluconate dehydrogenase: gnd.

## UDP-Glc biosynthesis, Glc => UDP-Glc (module M00549, partly present)
Step 1: alpha-D-Glucose <=> alpha-D-Glucose 6-phosphate. Polyphosphate + alpha-D-Glucose <=> Polyphosphate + alpha-D-Glucose 6-phosphate (R02189, EC 2.7.1.63). Catalysed by polyphosphate glucokinase: ppgK (ACQ614_21910).
Step 2: alpha-D-Glucose 6-phosphate <=> D-Glucose 1-phosphate. D-Glucose 1-phosphate <=> alpha-D-Glucose 6-phosphate (R00959, EC 5.4.2.2). Catalysed by phosphoglucomutase: pgm (ACQ614_33585).
Step 3: D-Glucose 1-phosphate <=> UDP-glucose. Reaction R00289.

## Further reactions
Acetyl-[acyl-carrier protein] + Malonyl-[acyl-carrier protein] <=> Acetoacetyl-[acp]. Acetyl-[acyl-carrier protein] + Malonyl-[acyl-carrier protein] <=> Acetoacetyl-[acp] + CO2 + Acyl-carrier protein (R04355, EC 2.3.1.179). Catalysed by 3-oxoacyl-[acyl-carrier-protein] synthase II: fabF (ACQ614_11550).
Butyryl-[acp] + Malonyl-[acyl-carrier protein] <=> 3-Oxohexanoyl-[acp]. Butyryl-[acp] + Malonyl-[acyl-carrier protein] <=> 3-Oxohexanoyl-[acp] + CO2 + Acyl-carrier protein (R04952, EC 2.3.1.179). Catalysed by 3-oxoacyl-[acyl-carrier-protein] synthase II: fabF.
Hexanoyl-[acp] + Malonyl-[acyl-carrier protein] <=> 3-Oxooctanoyl-[acp]. Hexanoyl-[acp] + Malonyl-[acyl-carrier protein] <=> 3-Oxooctanoyl-[acp] + CO2 + Acyl-carrier protein (R04957, EC 2.3.1.179). Catalysed by 3-oxoacyl-[acyl-carrier-protein] synthase II: fabF.
Octanoyl-[acp] + Malonyl-[acyl-carrier protein] <=> 3-Oxodecanoyl-[acp]. Octanoyl-[acp] + Malonyl-[acyl-carrier protein] <=> 3-Oxodecanoyl-[acp] + CO2 + Acyl-carrier protein (R04960, EC 2.3.1.179). Catalysed by 3-oxoacyl-[acyl-carrier-protein] synthase II: fabF.
Decanoyl-[acp] + Malonyl-[acyl-carrier protein] <=> 3-Oxododecanoyl-[acp]. Decanoyl-[acp] + Malonyl-[acyl-carrier protein] <=> 3-Oxododecanoyl-[acp] + CO2 + Acyl-carrier protein (R04963, EC 2.3.1.179). Catalysed by 3-oxoacyl-[acyl-carrier-protein] synthase II: fabF.
Dodecanoyl-[acyl-carrier protein] + Malonyl-[acyl-carrier protein] <=> 3-Oxotetradecanoyl-[acp]. Dodecanoyl-[acyl-carrier protein] + Malonyl-[acyl-carrier protein] <=> 3-Oxotetradecanoyl-[acp] + CO2 + Acyl-carrier protein (R04726, EC 2.3.1.179). Catalysed by 3-oxoacyl-[acyl-carrier-protein] synthase II: fabF.
Tetradecanoyl-[acp] + Malonyl-[acyl-carrier protein] <=> 3-Oxohexadecanoyl-[acp]. Tetradecanoyl-[acp] + Malonyl-[acyl-carrier protein] <=> 3-Oxohexadecanoyl-[acp] + CO2 + Acyl-carrier protein (R04968, EC 2.3.1.179). Catalysed by 3-oxoacyl-[acyl-carrier-protein] synthase II: fabF.
(R)-Methylmalonyl-CoA <=> Succinyl-CoA (R00833, EC 5.4.99.2). Catalysed by methylmalonyl-CoA mutase: scpA (ACQ614_36115).
Acetaldehyde <=> Acetyl-CoA. Acetaldehyde + CoA + NAD+ <=> Acetyl-CoA + NADH + H+ (R00228, EC 1.2.1.10). Catalysed by acetaldehyde dehydrogenase / alcohol dehydrogenase: adhE (ACQ614_03295).
Succinate <=> Succinyl-CoA. ATP + Succinate + CoA <=> ADP + Orthophosphate + Succinyl-CoA (R00405, EC 6.2.1.5). Catalysed by succinyl-CoA synthetase alpha subunit: sucD (ACQ614_14590); succinyl-CoA synthetase beta subunit: sucC (ACQ614_14595).
D-Glyceraldehyde 3-phosphate <=> Glycerone phosphate (R01015, EC 5.3.1.1). Catalysed by triosephosphate isomerase (TIM): tpiA (ACQ614_25255).
6-(Hydroxymethyl)-7,8-dihydropterin <=> 6-Hydroxymethyl-7,8-dihydropterin diphosphate. ATP + 6-(Hydroxymethyl)-7,8-dihydropterin <=> AMP + 6-Hydroxymethyl-7,8-dihydropterin diphosphate (R03503, EC 2.7.6.3). Catalysed by 2-amino-4-hydroxy-6-hydroxymethyldihydropteridine diphosphokinase: folK (ACQ614_20215).
6-(Hydroxymethyl)-7,8-dihydropterin <=> Dihydropteroate. 6-(Hydroxymethyl)-7,8-dihydropterin + 4-Aminobenzoate <=> Dihydropteroate + H2O (R03066, EC 2.5.1.15). Catalysed by dihydropteroate synthase: folP (ACQ614_20200).
6-Hydroxymethyl-7,8-dihydropterin diphosphate <=> Dihydropteroate. 6-Hydroxymethyl-7,8-dihydropterin diphosphate + 4-Aminobenzoate <=> Diphosphate + Dihydropteroate (R03067, EC 2.5.1.15). Catalysed by dihydropteroate synthase: folP.
L-Methionine <=> S-Adenosyl-L-methionine. Orthophosphate + Diphosphate + S-Adenosyl-L-methionine <=> ATP + L-Methionine + H2O (R00177, EC 2.5.1.6). Catalysed by S-adenosylmethionine synthetase: metK (ACQ614_30610).
5'-Phosphoribosyl-N-formylglycinamide <=> 2-(Formamido)-N1-(5'-phosphoribosyl)acetamidine. ATP + 5'-Phosphoribosyl-N-formylglycinamide + L-Glutamine + H2O <=> ADP + Orthophosphate + 2-(Formamido)-N1-(5'-phosphoribosyl)acetamidine + L-Glutamate (R04463, EC 6.3.5.3). Catalysed by phosphoribosylformylglycinamidine synthase subunit PurL: purL (ACQ614_18315).
2-(Formamido)-N1-(5'-phosphoribosyl)acetamidine <=> Aminoimidazole ribotide. ATP + 2-(Formamido)-N1-(5'-phosphoribosyl)acetamidine <=> ADP + Orthophosphate + Aminoimidazole ribotide (R04208, EC 6.3.3.1). Catalysed by phosphoribosylformylglycinamidine cyclo-ligase: purM (ACQ614_19500).
Phosphoenolpyruvate <=> Pyruvate. ATP + Pyruvate <=> ADP + Phosphoenolpyruvate (R00200, EC 2.7.1.40). Catalysed by pyruvate kinase: pyk (ACQ614_09660), pyk (ACQ614_23340).
L-Glutamate <=> L-Glutamyl-tRNA(Glu). tRNA(Glu) + L-Glutamate + ATP <=> L-Glutamyl-tRNA(Glu) + Diphosphate + AMP (R05578, EC 6.1.1.17). Catalysed by glutamyl-tRNA synthetase: gltX (ACQ614_23730).
Malonyl-[acp] methyl ester <=> 3-Ketoglutaryl-[acp] methyl ester. Malonyl-[acp] methyl ester + Malonyl-[acyl-carrier protein] <=> 3-Ketoglutaryl-[acp] methyl ester + CO2 + Acyl-carrier protein (R10115, EC 2.3.1.179). Catalysed by 3-oxoacyl-[acyl-carrier-protein] synthase II: fabF.
Glutaryl-[acp] methyl ester <=> 3-Ketopimeloyl-[acp] methyl ester. Glutaryl-[acp] methyl ester + Malonyl-[acyl-carrier protein] <=> 3-Ketopimeloyl-[acp] methyl ester + CO2 + Acyl-carrier protein (R10119, EC 2.3.1.179). Catalysed by 3-oxoacyl-[acyl-carrier-protein] synthase II: fabF.
(2S,4S)-4-Hydroxy-2,3,4,5-tetrahydrodipicolinate <=> 2,3,4,5-Tetrahydrodipicolinate. 2,3,4,5-Tetrahydrodipicolinate + NAD+ + H2O <=> (2S,4S)-4-Hydroxy-2,3,4,5-tetrahydrodipicolinate + NADH + H+ (R04198, EC 1.17.1.8). Catalysed by 4-hydroxy-tetrahydrodipicolinate reductase: dapB (ACQ614_12645).
(2S,4S)-4-Hydroxy-2,3,4,5-tetrahydrodipicolinate <=> 2,3,4,5-Tetrahydrodipicolinate. 2,3,4,5-Tetrahydrodipicolinate + NADP+ + H2O <=> (2S,4S)-4-Hydroxy-2,3,4,5-tetrahydrodipicolinate + NADPH + H+ (R04199, EC 1.17.1.8). Catalysed by 4-hydroxy-tetrahydrodipicolinate reductase: dapB.
LL-2,6-Diaminoheptanedioate <=> meso-2,6-Diaminoheptanedioate (R02735, EC 5.1.1.7). Catalysed by diaminopimelate epimerase: dapF (ACQ614_24355).
2,3,4,5-Tetrahydrodipicolinate <=> N-Succinyl-2-L-amino-6-oxoheptanedioate. Succinyl-CoA + 2,3,4,5-Tetrahydrodipicolinate + H2O <=> CoA + N-Succinyl-2-L-amino-6-oxoheptanedioate (R04365, EC 2.3.1.117). Catalysed by 2,3,4,5-tetrahydropyridine-2,6-dicarboxylate N-succinyltransferase: dapD (ACQ614_12495).
4-Methyl-2-oxopentanoate + Thiamin diphosphate <=> 3-Methyl-1-hydroxybutyl-ThPP + CO2 (R07601, EC 1.2.4.4). Catalysed by 2-oxoisovalerate dehydrogenase E1 component subunit alpha: pdhA (ACQ614_18460), pdhA (ACQ614_19000).
3-Methyl-1-hydroxybutyl-ThPP + Enzyme N6-(lipoyl)lysine <=> [Dihydrolipoyllysine-residue (2-methylpropanoyl)transferase] S-(3-methylbutanoyl)dihydrolipoyllysine + Thiamin diphosphate (R07602, EC 1.2.4.4). Catalysed by 2-oxoisovalerate dehydrogenase E1 component subunit alpha: pdhA.
Enzyme N6-(dihydrolipoyl)lysine <=> Enzyme N6-(lipoyl)lysine. Enzyme N6-(dihydrolipoyl)lysine + NAD+ <=> Enzyme N6-(lipoyl)lysine + NADH + H+ (R07618, EC 1.8.1.4). Catalysed by dihydrolipoyl dehydrogenase: lpdA.
N-Acetyl-L-glutamate <=> N-Acetyl-L-glutamate 5-phosphate. ATP + N-Acetyl-L-glutamate <=> ADP + N-Acetyl-L-glutamate 5-phosphate (R02649, EC 2.7.2.8). Catalysed by acetylglutamate kinase: argB (ACQ614_30045).
N-Acetyl-L-glutamate 5-phosphate <=> N-Acetyl-L-glutamate 5-semialdehyde. N-Acetyl-L-glutamate 5-semialdehyde + Orthophosphate + NADP+ <=> N-Acetyl-L-glutamate 5-phosphate + NADPH + H+ (R03443, EC 1.2.1.38). Catalysed by N-acetyl-gamma-glutamyl-phosphate reductase: argC (ACQ614_30035).
2-Dehydro-3-deoxy-D-arabino-heptonate 7-phosphate <=> 3-Dehydroquinate. 2-Dehydro-3-deoxy-D-arabino-heptonate 7-phosphate <=> 3-Dehydroquinate + Orthophosphate (R03083, EC 4.2.3.4). Catalysed by 3-dehydroquinate synthase: aroB (ACQ614_30445).
Orotate + 5-Phospho-alpha-D-ribose 1-diphosphate <=> Orotidine 5'-phosphate. Orotidine 5'-phosphate + Diphosphate <=> Orotate + 5-Phospho-alpha-D-ribose 1-diphosphate (R01870, EC 2.4.2.10). Catalysed by orotate phosphoribosyltransferase: pyrE (ACQ614_18130).
Urocanate <=> 4-Imidazolone-5-propanoate. 4-Imidazolone-5-propanoate <=> Urocanate + H2O (R02914, EC 4.2.1.49). Catalysed by urocanate hydratase: hutU (ACQ614_14170).
(2S)-Lactyl-2-diphospho-5'-guanosine + 7,8-Didemethyl-8-hydroxy-5-deazariboflavin <=> Coenzyme F420-0. 7,8-Didemethyl-8-hydroxy-5-deazariboflavin + (2S)-Lactyl-2-diphospho-5'-guanosine <=> Coenzyme F420-0 + GMP (R09398, EC 2.7.8.28). Catalysed by LPPG:FO 2-phospho-L-lactate transferase: cofD (ACQ614_14005).
Allantoate <=> Urea. Allantoate + H2O <=> (S)-Ureidoglycolate + Urea (R02422, EC 3.5.3.4). Catalysed by allantoicase: alc (ACQ614_28760).
L-Glutamate + L-Cysteine <=> gamma-L-Glutamyl-L-cysteine. ATP + L-Glutamate + L-Cysteine <=> ADP + Orthophosphate + gamma-L-Glutamyl-L-cysteine (R00894, EC 6.3.2.2). Catalysed by glutamate---cysteine ligase: egtA (ACQ614_29110).
Xanthosine 5'-phosphate <=> GMP. ATP + Xanthosine 5'-phosphate + Ammonia <=> AMP + Diphosphate + GMP (R01230, EC 6.3.5.2). Catalysed by GMP synthase (glutamine-hydrolysing): guaA (ACQ614_14695).
Xanthosine 5'-phosphate <=> GMP. ATP + Xanthosine 5'-phosphate + L-Glutamine + H2O <=> AMP + Diphosphate + GMP + L-Glutamate (R01231, EC 6.3.5.2). Catalysed by GMP synthase (glutamine-hydrolysing): guaA.
Sulfate <=> Adenylyl sulfate. ATP + Sulfate <=> Diphosphate + Adenylyl sulfate (R00529, EC 2.7.7.4). Catalysed by sulfate adenylyltransferase subunit 2: cysD (ACQ614_09310).
O-Phospho-L-serine <=> L-Serine. O-Phospho-L-serine + H2O <=> L-Serine + Orthophosphate (R00582, EC 3.1.3.3). Catalysed by phosphoserine phosphatase: serB (ACQ614_26030).
D-Glucose 1-phosphate <=> D-Glucose 6-phosphate (R08639, EC 5.4.2.2). Catalysed by phosphoglucomutase: pgm.
Ubiquinone + NADH + H+ => Ubiquinol + NAD+. Ubiquinone + NADH + H+ + 4 H+ <=> Ubiquinol + NAD+ + 4 H+ (R11945, EC 7.1.1.2). Catalysed by NADH-quinone oxidoreductase subunit F: nuoF (ACQ614_20810); NADH-quinone oxidoreductase subunit H: nuoH (ACQ614_15590), nuoH (ACQ614_20820).
D-Ribose 5-phosphate + D-Glyceraldehyde 3-phosphate + L-Glutamine <=> Pyridoxal phosphate. D-Ribose 5-phosphate + D-Glyceraldehyde 3-phosphate + L-Glutamine <=> Pyridoxal phosphate + L-Glutamate + 3 H2O + Orthophosphate (R10089, EC 4.3.3.6). Catalysed by pyridoxal 5'-phosphate synthase pdxS subunit: pdxS (ACQ614_30255).
2-Oxoadipate <=> Glutaryl-CoA. 2-Oxoadipate + CoA + NAD+ <=> Glutaryl-CoA + CO2 + NADH + H+ (R01933, EC 1.2.1.-). Catalysed by dihydrolipoyl dehydrogenase: lpdA.
Malonyl-[acyl-carrier protein] + Hexadecanoyl-[acp] <=> 3-Oxostearoyl-[acp]. Hexadecanoyl-[acp] + Malonyl-[acyl-carrier protein] <=> 3-Oxostearoyl-[acp] + Acyl-carrier protein + CO2 (R07762, EC 2.3.1.179). Catalysed by 3-oxoacyl-[acyl-carrier-protein] synthase II: fabF.
Fumarate <=> L-Aspartate. L-Aspartate <=> Fumarate + Ammonia (R00490, EC 4.3.1.1). Catalysed by aspartate ammonia-lyase: aspA (ACQ614_00345).
Pyruvate <=> Acetyl-CoA. Pyruvate + CoA + NAD+ <=> Acetyl-CoA + CO2 + NADH + H+ (R00209, EC 1.2.1.104). Catalysed by dihydrolipoyl dehydrogenase: lpdA.
Phosphoenolpyruvate <=> Pyruvate. Nucleoside triphosphate + Pyruvate <=> NDP + Phosphoenolpyruvate (R02320, EC 2.7.1.40). Catalysed by pyruvate kinase: pyk.
Enolpyruvoyl-2-diphospho-5'-guanosine <=> Dehydro coenzyme F420-0. Enolpyruvoyl-2-diphospho-5'-guanosine + 7,8-Didemethyl-8-hydroxy-5-deazariboflavin <=> GMP + Dehydro coenzyme F420-0 (R12648, EC 2.7.8.28). Catalysed by LPPG:FO 2-phospho-L-lactate transferase: cofD.
2-Oxoglutarate <=> Succinyl-CoA. 2-Oxoglutarate + CoA + NAD+ <=> Succinyl-CoA + CO2 + NADH + H+ (R08549, EC 1.2.1.105). Catalysed by dihydrolipoyl dehydrogenase: lpdA.
Itaconate <=> Itaconyl-CoA. ATP + Itaconate + CoA <=> ADP + Orthophosphate + Itaconyl-CoA (R02404, EC 6.2.1.5). Catalysed by succinyl-CoA synthetase alpha subunit: sucD; succinyl-CoA synthetase beta subunit: sucC.
GDP <=> GTP. GTP + Pyruvate <=> GDP + Phosphoenolpyruvate (R00430, EC 2.7.1.40). Catalysed by pyruvate kinase: pyk.
Guanine <=> GMP. GMP + Diphosphate <=> Guanine + 5-Phospho-alpha-D-ribose 1-diphosphate (R01229, EC 2.4.2.8). Catalysed by hypoxanthine phosphoribosyltransferase: hpt (ACQ614_20175).
Xanthine <=> Xanthosine 5'-phosphate. Xanthosine 5'-phosphate + Diphosphate <=> Xanthine + 5-Phospho-alpha-D-ribose 1-diphosphate (R02142, EC 2.4.2.8). Catalysed by hypoxanthine phosphoribosyltransferase: hpt.
Tetrahydrofolate <=> 10-Formyltetrahydrofolate. 10-Formyltetrahydrofolate + H2O <=> Formate + Tetrahydrofolate (R00944, EC 3.5.1.10). Catalysed by formyltetrahydrofolate deformylase: purU (ACQ614_20650).
dATP <=> dADP. dATP + Pyruvate <=> dADP + Phosphoenolpyruvate (R01138, EC 2.7.1.40). Catalysed by pyruvate kinase: pyk.
IMP <=> Hypoxanthine. IMP + Diphosphate <=> Hypoxanthine + 5-Phospho-alpha-D-ribose 1-diphosphate (R01132, EC 2.4.2.8). Catalysed by hypoxanthine phosphoribosyltransferase: hpt.
3-Methyl-2-oxobutanoic acid <=> [Dihydrolipoyllysine-residue (2-methylpropanoyl)transferase] S-(2-methylpropanoyl)dihydrolipoyllysine. 3-Methyl-2-oxobutanoic acid + Enzyme N6-(lipoyl)lysine <=> [Dihydrolipoyllysine-residue (2-methylpropanoyl)transferase] S-(2-methylpropanoyl)dihydrolipoyllysine + CO2 (R01701, EC 1.2.4.4). Catalysed by 2-oxoisovalerate dehydrogenase E1 component subunit alpha: pdhA.
2-Oxobutanoate <=> 2-(alpha-Hydroxypropyl)thiamine diphosphate. 2-Oxobutanoate + Thiamin diphosphate <=> 2-(alpha-Hydroxypropyl)thiamine diphosphate + CO2 (R10996, EC 1.2.4.4). Catalysed by 2-oxoisovalerate dehydrogenase E1 component subunit alpha: pdhA.
2-(alpha-Hydroxypropyl)thiamine diphosphate <=> Enzyme N6-(S-propyldihydrolipoyl)lysine. 2-(alpha-Hydroxypropyl)thiamine diphosphate + Enzyme N6-(lipoyl)lysine <=> Enzyme N6-(S-propyldihydrolipoyl)lysine + Thiamin diphosphate (R10997, EC 1.2.4.4). Catalysed by 2-oxoisovalerate dehydrogenase E1 component subunit alpha: pdhA.
(S)-3-Methyl-2-oxopentanoic acid <=> [Dihydrolipoyllysine-residue (2-methylpropanoyl)transferase] S-(2-methylbutanoyl)dihydrolipoyllysine. (S)-3-Methyl-2-oxopentanoic acid + Enzyme N6-(lipoyl)lysine <=> [Dihydrolipoyllysine-residue (2-methylpropanoyl)transferase] S-(2-methylbutanoyl)dihydrolipoyllysine + CO2 (R04225, EC 1.2.4.4). Catalysed by 2-oxoisovalerate dehydrogenase E1 component subunit alpha: pdhA.
beta-D-Glucose <=> beta-D-Glucose 6-phosphate. Polyphosphate + beta-D-Glucose <=> Polyphosphate + beta-D-Glucose 6-phosphate (R02187, EC 2.7.1.63). Catalysed by polyphosphate glucokinase: ppgK.
alpha-D-Ribose 1-phosphate <=> D-Ribose 5-phosphate (R01057, EC 5.4.2.2). Catalysed by phosphoglucomutase: pgm.
L-Homocysteine <=> L-Methionine. S-Methyl-L-methionine + L-Homocysteine <=> 2 L-Methionine (R11063, EC 2.1.1.10). Catalysed by homocysteine S-methyltransferase: mmuM (ACQ614_07195).
Nicotinate D-ribonucleotide <=> Deamino-NAD+. Deamino-NAD+ + H2O <=> AMP + Nicotinate D-ribonucleotide (R03004, EC 3.6.1.22). Catalysed by NAD+ diphosphatase: nudC (ACQ614_22365).
dGDP <=> dGTP. dGTP + Pyruvate <=> dGDP + Phosphoenolpyruvate (R01858, EC 2.7.1.40). Catalysed by pyruvate kinase: pyk.
Links Enzyme N6-(lipoyl)lysine + 4-Methyl-2-oxopentanoate and [Dihydrolipoyllysine-residue (2-methylpropanoyl)transferase] S-(3-methylbutanoyl)dihydrolipoyllysine. 4-Methyl-2-oxopentanoate + Enzyme N6-(lipoyl)lysine <=> [Dihydrolipoyllysine-residue (2-methylpropanoyl)transferase] S-(3-methylbutanoyl)dihydrolipoyllysine + CO2 (R01702, EC 1.2.4.4). Catalysed by 2-oxoisovalerate dehydrogenase E1 component subunit alpha: pdhA.
3,4-Dihydroxymandelaldehyde <=> 3,4-Dihydroxyphenylethyleneglycol. 3,4-Dihydroxyphenylethyleneglycol + NAD+ <=> 3,4-Dihydroxymandelaldehyde + NADH + H+ (R04880, EC 1.1.1.1). Catalysed by acetaldehyde dehydrogenase / alcohol dehydrogenase: adhE.
Glutathione disulfide <=> Glutathione. Hydrogen peroxide + 2 Glutathione <=> Glutathione disulfide + 2 H2O (R00274, EC 1.11.1.9). Catalysed by glutathione peroxidase: ACQ614_34165.
Ethanol <=> Acetaldehyde. Ethanol + NAD+ <=> Acetaldehyde + NADH + H+ (R00754, EC 1.1.1.1). Catalysed by acetaldehyde dehydrogenase / alcohol dehydrogenase: adhE.
Butanal <=> Butanoyl-CoA. Butanal + CoA + NAD+ <=> Butanoyl-CoA + NADH + H+ (R01172, EC 1.2.1.10). Catalysed by acetaldehyde dehydrogenase / alcohol dehydrogenase: adhE.
Nicotinamide D-ribonucleotide <=> NAD+. NAD+ + H2O <=> AMP + Nicotinamide D-ribonucleotide (R00103, EC 3.6.1.22). Catalysed by NAD+ diphosphatase: nudC.
Glutaminyl-tRNA <=> L-Glutamyl-tRNA(Gln). Glutaminyl-tRNA + L-Glutamate + Orthophosphate + ADP <=> L-Glutamyl-tRNA(Gln) + L-Glutamine + ATP + H2O (R03905, EC 6.3.5.7). Catalysed by aspartyl-tRNA(Asn)/glutamyl-tRNA(Gln) amidotransferase subunit B: gatB (ACQ614_23590).
trans-3-Chloroallyl aldehyde <=> trans-3-Chloro-2-propene-1-ol. trans-3-Chloro-2-propene-1-ol + NAD+ <=> trans-3-Chloroallyl aldehyde + NADH + H+ (R05233, EC 1.1.1.1). Catalysed by acetaldehyde dehydrogenase / alcohol dehydrogenase: adhE.
cis-3-Chloroallyl aldehyde <=> cis-3-Chloro-2-propene-1-ol. cis-3-Chloro-2-propene-1-ol + NAD+ <=> cis-3-Chloroallyl aldehyde + NADH + H+ (R05234, EC 1.1.1.1). Catalysed by acetaldehyde dehydrogenase / alcohol dehydrogenase: adhE.
(S)-2-Aminobutanoate <=> gamma-L-Glutamyl-L-2-aminobutyrate. ATP + L-Glutamate + (S)-2-Aminobutanoate <=> ADP + Orthophosphate + gamma-L-Glutamyl-L-2-aminobutyrate (R10993, EC 6.3.2.2). Catalysed by glutamate---cysteine ligase: egtA.
Acyl-[acyl-carrier protein] + Malonyl-[acyl-carrier protein] <=> 3-Oxoacyl-[acyl-carrier protein] + CO2 + Acyl-carrier protein (R02768, EC 2.3.1.179). Catalysed by 3-oxoacyl-[acyl-carrier-protein] synthase II: fabF.

## Other genes on the map
atpA (ACQ614_23130): F-type H+/Na+-transporting ATPase subunit alpha [K02111; EC 7.1.2.2, 7.2.2.1]
qcrA (ACQ614_10485): quinol---cytochrome c reductase iron-sulfur subunit [K03890; EC 7.1.1.8]

## Modules complete in this genome
De novo purine biosynthesis, PRPP + glutamine => IMP (M00048)
NADH:quinone oxidoreductase, prokaryotes (M00144)
Cytochrome bc1 complex respiratory unit (M00151)
F-type ATPase, prokaryotes and chloroplasts (M00157)
UDP-GlcNAc biosynthesis, prokaryotes, Fru-6P => UDP-GlcNAc (M00909)
UDP-MurNAc biosynthesis, Fru-6P => UDP-MurNAc (M00995)
